Tryptophan metabolism - Acinetobacter sp. P1332
KEGG pathway acpz00380
Organism: Acinetobacter sp. P1332 (Prokaryotes > Bacteria > other Gammaproteobacteria > Acinetobacter)
Projected from a reference pathway through KEGG orthologs, so not all of it need apply to this organism.
Only part of this genome's gene assignments is listed here.
Class: Metabolism > Amino acid metabolism

Reactions
3-Hydroxyanthranilate => Cinnavalininate. 2 3-Hydroxyanthranilate + 4 Oxygen <=> Cinnavalininate + 2 Superoxide + 2 Hydrogen peroxide + 2 H+ (R02670, EC 1.11.1.21). Catalysed by catalase-peroxidase: katG (ACFN7Z_15405).
2-Oxoadipate => Glutaryl-CoA. 2-Oxoadipate + CoA + NAD+ <=> Glutaryl-CoA + CO2 + NADH + H+ (R01933, EC 1.2.1.-). Catalysed by dihydrolipoyl dehydrogenase: lpdA (ACFN7Z_08600); 2-oxoglutarate dehydrogenase E2 component (dihydrolipoamide succinyltransferase): odhB (ACFN7Z_04235).
Crotonoyl-CoA => (S)-3-Hydroxybutanoyl-CoA. (S)-3-Hydroxybutanoyl-CoA <=> Crotonoyl-CoA + H2O (R03026, EC 4.2.1.17). Catalysed by 3-hydroxyacyl-CoA dehydrogenase / enoyl-CoA hydratase / 3-hydroxybutyryl-CoA epimerase / enoyl-CoA isomerase: fadB (ACFN7Z_15960).
(S)-3-Hydroxybutanoyl-CoA => Acetoacetyl-CoA. (S)-3-Hydroxybutanoyl-CoA + NAD+ <=> Acetoacetyl-CoA + NADH + H+ (R01975, EC 1.1.1.35). Catalysed by 3-hydroxyacyl-CoA dehydrogenase / enoyl-CoA hydratase / 3-hydroxybutyryl-CoA epimerase / enoyl-CoA isomerase: fadB.
Acetoacetyl-CoA => Acetyl-CoA. 2 Acetyl-CoA <=> CoA + Acetoacetyl-CoA (R00238, EC 2.3.1.9). Catalysed by acetyl-CoA C-acetyltransferase: ACFN7Z_08855.
